Transport in Buchnera aphidicola (Aphis glycines)
Subsystem of KBase model GCF_001280225.1, a genome-scale metabolic model of Buchnera aphidicola (Aphis glycines). It holds 12 reactions and 5 genes.
The model file names no subsystems; reactions are grouped by the subsystem or pathway that their identifiers have in BiGG, VMH, KEGG or MetaCyc, so a group may be only a fragment of its pathway.

1. phosphate ABC transporter permease protein
   PPi [cytosol] + H+ [cytosol] → PPi [extracellular space] + H+ [extracellular space]
   Genes: IX46_RS02930

2. salicin transport via PEP:Pyr PTS
   Phosphoenolpyruvate [cytosol] + Salicin [extracellular space] ⇌ Pyruvate [cytosol] + Salicin-6P [cytosol]
   Genes: IX46_RS00325

3. cytochrome oxidase bo3 (ubiquinol-8: 2.5 protons)
   0.5 O2 [cytosol] + 2.5 H+ [cytosol] + Ubiquinol-8 [cytosol] → H2O [cytosol] + 2.5 H+ [extracellular space] + Ubiquinone-8 [cytosol]
   Genes: IX46_RS02345 or IX46_RS02335 or IX46_RS02340

4. Mg2+-importing ATPase, EC 3.6.3.2, 7.2.2.m
   H2O [cytosol] + ATP [cytosol] + Mg [extracellular space] → ADP [cytosol] + Phosphate [cytosol] + H+ [cytosol] + Mg [cytosol]

5. Inorganic phosphate transporter, EC 2.A.20.-.-
   Phosphate [extracellular space] + H+ [extracellular space] ⇌ Phosphate [cytosol] + H+ [cytosol]
   Genes: IX46_RS02930

6. O2 transport via diffusion
   O2 [extracellular space] ⇌ O2 [cytosol]

7. CO2 transporter via diffusion
   CO2 [extracellular space] ⇌ CO2 [cytosol]

8. sulfate transport in via proton symport, EC 2.A.53.-.-
   Sulfate [extracellular space] + H+ [extracellular space] → Sulfate [cytosol] + H+ [cytosol]

9. Copper transport via ABC system
   H2O [cytosol] + ATP [cytosol] + Cu2+ [extracellular space] → ADP [cytosol] + Phosphate [cytosol] + Cu2+ [cytosol] + H+ [cytosol]

10. chlorideion transport out via diffusion
   Cl- [extracellular space] → Cl- [cytosol]

11. Ammonia transport via diffusion
   NH3 [extracellular space] → NH3 [cytosol]

12. cobalt transport in/out via permease (no H+)
   Co2+ [extracellular space] → Co2+ [cytosol]

Genes: IX46_RS02930, IX46_RS00325, IX46_RS02345, IX46_RS02335, IX46_RS02340